Cell Envelope Biosynthesis in an organism or community that the file does not name
Subsystem of SRR9206125.asm1 (Gibbons-Lab/2021_microbiome_course_data), a genome-scale metabolic model of an organism or community that the file does not name. It holds 46 reactions and 28 genes.
The model file names no subsystems; reactions are grouped by the subsystem or pathway that their identifiers have in BiGG, VMH, KEGG or MetaCyc, so a group may be only a fragment of its pathway.

1. 3-hydroxyacyl-[acyl-carrier-protein] dehydratase (n-C8:0), EC 2.3.1.-, 2.3.1.85, 2.3.1.86, 4.2.1.58, 4.2.1.59, 4.2.1.61
   (R)-3-Hydroxyoctanoyl-[acyl-carrier protein] -> H2O + Trans-Oct-2-enoyl-[acyl-carrier protein]  (cytosol)
   Genes: k141_50_10
   KEGG R04537; MetaNetX MNXR94888

2. Enoyl-[acyl-carrier-protein] reductase (NADH) (n-C8:0), EC 2.3.1.-
   H+ + NADH + Trans-Oct-2-enoyl-[acyl-carrier protein] -> NAD+ + Octanoyl-ACP (n-C8:0ACP)  (cytosol)
   Genes: k141_32_20
   MetaNetX MNXR97867

3. Fatty-acyl-ACP hydrolase, EC 3.1.2.21
   H2O + Octanoyl-ACP (n-C8:0ACP) -> Acyl carrier protein + H+ + Octanoate (n-C8:0)  (cytosol)
   MetaNetX MNXR99125

4. Acyl-[acyl-carrier-protein] synthetase  (n-C14:1), EC 6.2.1.20
   Acyl carrier protein + ATP + Tetradecenoate (n-C14:1) -> AMP + Diphosphate + Cis-tetradec-7-enoyl-[acyl-carrier protein] (n-C14:1)  (cytosol)
   Genes: k141_19_9 or k141_64_32
   MetaNetX MNXR95141

5. Acyl-[acyl-carrier-protein] synthetase  (n-C16:1)
   Acyl carrier protein + ATP + Hexadecenoate (n-C16:1) -> AMP + Cis-hexadec-9-enoyl-[acyl-carrier protein] (n-C16:1) + Diphosphate  (cytosol)
   Genes: k141_19_9 or k141_64_32
   MetaNetX MNXR95143

6. Acyl-[acyl-carrier-protein] synthetase  (n-C12:0), EC 6.2.1.
   Acyl carrier protein + ATP + Dodecanoate (n-C12:0) -> AMP + Dodecanoyl-ACP (n-C12:0ACP) + Diphosphate  (cytosol)
   Genes: k141_19_9 or k141_64_32
   MetaNetX MNXR95146

7. Acyl-[acyl-carrier-protein] synthetase  (n-C8:0), EC 6.2.1.
   Acyl carrier protein + ATP + Octanoate (n-C8:0) -> AMP + Octanoyl-ACP (n-C8:0ACP) + Diphosphate  (cytosol)
   Genes: k141_19_9 or k141_64_32
   MetaNetX MNXR95148

8. D-alanine-D-alanine ligase (reversible), EC 6.3.2.4
   2 D-Alanine + ATP <-> ADP + D-Alanyl-D-alanine + H+ + Phosphate  (cytosol)
   Genes: k141_18_101 or k141_70_163
   Rhea 11224, 11225; KEGG R01150; MetaNetX MNXR95678

9. UDP-N-acetylmuramoyl-L-alanyl-D-glutamyl-meso-2,6-diaminopimeloyl-D-alanyl-D-alanine synthetase, EC 6.3.2.10
   D-Alanyl-D-alanine + ATP + UDP-N-acetylmuramoyl-L-alanyl-D-gamma-glutamyl-meso-2,6-diaminopimelate -> ADP + H+ + Phosphate + UDP-N-acetylmuramoyl-L-alanyl-D-glutamyl-meso-2,6-diaminopimeloyl-D-alanyl-D-alanine  (cytosol)
   Genes: k141_28_22
   MetaNetX MNXR105094

10. Phospho-N-acetylmuramoyl-pentapeptide-transferase (meso-2,6-diaminopimelate), EC 2.7.8.13
   Undecaprenyl phosphate + UDP-N-acetylmuramoyl-L-alanyl-D-glutamyl-meso-2,6-diaminopimeloyl-D-alanyl-D-alanine -> Undecaprenyl-diphospho-N-acetylmuramoyl-L-alanyl-D-glutamyl-meso-2,6-diaminopimeloyl-D-alanyl-D-alanine + UMP  (cytosol)
   Genes: k141_41_132
   MetaNetX MNXR102373

11. UDP-N-acetylglucosamine-N-acetylmuramyl-(pentapeptide)pyrophosphoryl-undecaprenol N-acetylglucosamine transferase, EC 2.4.1.227
   UDP-N-acetyl-D-glucosamine + Undecaprenyl-diphospho-N-acetylmuramoyl-L-alanyl-D-glutamyl-meso-2,6-diaminopimeloyl-D-alanyl-D-alanine -> H+ + Undecaprenyl-diphospho-N-acetylmuramoyl-(N-acetylglucosamine)-L-ala-D-glu-meso-2,6-diaminopimeloyl-D-ala-D-ala + UDP  (cytosol)
   Genes: k141_18_41
   Rhea 31227, 31228; KEGG R05032, R06174; MetaNetX MNXR139325

12. Fatty-acid-CoA ligase (decanoate transport via vectoral Co-A coupling)
   ATP [cytosol] + CoA [cytosol] + Decanoate (n-C10:0) [periplasm] + H+ [periplasm] -> AMP [cytosol] + Decanoyl-CoA (n-C10:0CoA) [cytosol] + H+ [cytosol] + Diphosphate [cytosol]
   Genes: k141_0_50 or k141_62_33 or k141_64_32 or k141_70_73
   MetaNetX MNXR99142

13. Fatty-acid-CoA thioesterase (decanoate), EC 3.1.2.2
   Decanoyl-CoA (n-C10:0CoA) + H2O -> CoA + Decanoate (n-C10:0) + H+  (cytosol)
   MetaNetX MNXR99127

14. Fatty-acid-CoA ligase (dodecanoate transport via vectoral Co-A coupling)
   ATP [cytosol] + CoA [cytosol] + Dodecanoate (n-C12:0) [periplasm] + H+ [periplasm] -> AMP [cytosol] + Dodecanoyl-CoA (n-C12:0CoA) [cytosol] + H+ [cytosol] + Diphosphate [cytosol]
   Genes: k141_0_50 or k141_62_33 or k141_64_32 or k141_70_73
   MetaNetX MNXR99144

15. Fatty-acid-CoA thioesterase (dodecanoate), EC 3.1.2.2
   Dodecanoyl-CoA (n-C12:0CoA) + H2O -> CoA + Dodecanoate (n-C12:0) + H+  (cytosol)
   MetaNetX MNXR99128

16. Fatty-acid-CoA ligase (tetradecanoate transport via vectoral Co-A coupling)
   ATP [cytosol] + CoA [cytosol] + H+ [periplasm] + Tetradecanoate (n-C14:0) [periplasm] -> AMP [cytosol] + H+ [cytosol] + Diphosphate [cytosol] + Tetradecanoyl-CoA (n-C14:0CoA) [cytosol]
   Genes: k141_0_50 or k141_62_33 or k141_64_32 or k141_70_73
   MetaNetX MNXR99147

17. Fatty-acid-CoA thioesterase (tetradecanoate), EC 3.1.2.2
   H2O + Tetradecanoyl-CoA (n-C14:0CoA) -> CoA + H+ + Tetradecanoate (n-C14:0)  (cytosol)
   MetaNetX MNXR99129

18. Fatty-acid-CoA ligase (tetradecenoate transport via vectoral Co-A coupling)
   ATP [cytosol] + CoA [cytosol] + H+ [periplasm] + Tetradecenoate (n-C14:1) [periplasm] -> AMP [cytosol] + H+ [cytosol] + Diphosphate [cytosol] + Tetradecenoyl-CoA (n-C14:1CoA) [cytosol]
   Genes: k141_0_50 or k141_62_33 or k141_64_32 or k141_70_73
   MetaNetX MNXR99149

19. Fatty-acid-CoA thioesterase (tetradecenoate)
   H2O + Tetradecenoyl-CoA (n-C14:1CoA) -> CoA + H+ + Tetradecenoate (n-C14:1)  (cytosol)
   MetaNetX MNXR99130

20. Fatty-acid-CoA ligase (hexadecanoate transport via vectoral Co-A coupling)
   ATP [cytosol] + CoA [cytosol] + H+ [periplasm] + Hexadecanoate (n-C16:0) [periplasm] -> AMP [cytosol] + H+ [cytosol] + Palmitoyl-CoA (n-C16:0CoA) [cytosol] + Diphosphate [cytosol]
   Genes: k141_0_50 or k141_62_33 or k141_64_32 or k141_70_73
   Rhea 51716, 51717; MetaNetX MNXR99155

21. Fatty-acid-CoA thioesterase (hexadecanoate), EC 3.1.2.2, 3.1.2.22
   H2O + Palmitoyl-CoA (n-C16:0CoA) -> CoA + H+ + Hexadecanoate (n-C16:0)  (cytosol)
   Rhea 16645, 16646; KEGG R01274; MetaNetX MNXR99131

22. Fatty-acid-CoA ligase (hexadecenoate transport via vectoral Co-A coupling)
   ATP [cytosol] + CoA [cytosol] + H+ [periplasm] + Hexadecenoate (n-C16:1) [periplasm] -> AMP [cytosol] + H+ [cytosol] + Hexadecenoyl-CoA (n-C16:1CoA) [cytosol] + Diphosphate [cytosol]
   Genes: k141_0_50 or k141_62_33 or k141_64_32 or k141_70_73
   MetaNetX MNXR99158

23. Fatty-acid-CoA thioesterase (hexadecenoate)
   H2O + Hexadecenoyl-CoA (n-C16:1CoA) -> CoA + H+ + Hexadecenoate (n-C16:1)  (cytosol)
   MetaNetX MNXR99132

24. Fatty-acid-CoA ligase (octadecanoate transport via vectoral Co-A coupling)
   ATP [cytosol] + CoA [cytosol] + H+ [periplasm] + Octadecanoate (n-C18:0) [periplasm] -> AMP [cytosol] + H+ [cytosol] + Diphosphate [cytosol] + Stearoyl-CoA (n-C18:0CoA) [cytosol]
   Genes: k141_0_50 or k141_62_33 or k141_64_32 or k141_70_73
   Rhea 51720, 51721; MetaNetX MNXR99167

25. Fatty-acid-CoA thioesterase (octadecanoate), EC 3.1.2.2
   H2O + Stearoyl-CoA (n-C18:0CoA) -> CoA + H+ + Octadecanoate (n-C18:0)  (cytosol)
   Rhea 30139, 30140; KEGG R08174; MetaNetX MNXR99133

26. Fatty-acid-CoA ligase (octadecenoate transport via vectoral Co-A coupling)
   ATP [cytosol] + CoA [cytosol] + H+ [periplasm] + Octadecenoate (n-C18:1) [periplasm] -> AMP [cytosol] + H+ [cytosol] + Octadecenoyl-CoA (n-C18:1CoA) [cytosol] + Diphosphate [cytosol]
   Genes: k141_0_50 or k141_62_33 or k141_64_32 or k141_70_73
   MetaNetX MNXR99173

27. Fatty-acid-CoA thioesterase (octadecenoate)
   H2O + Octadecenoyl-CoA (n-C18:1CoA) -> CoA + H+ + Octadecenoate (n-C18:1)  (cytosol)
   MetaNetX MNXR99134

28. Fatty-acid-CoA ligase (hexanoate transport via vectoral Co-A coupling)
   ATP [cytosol] + CoA [cytosol] + H+ [periplasm] + Hexanoate (n-C6:0) [periplasm] -> AMP [cytosol] + H+ [cytosol] + Hexanoyl-CoA (n-C6:0CoA) [cytosol] + Diphosphate [cytosol]
   Genes: k141_0_50 or k141_62_33 or k141_64_32 or k141_70_73
   MetaNetX MNXR99204

29. Fatty-acid-CoA thioesterase (hexanoate)
   H2O + Hexanoyl-CoA (n-C6:0CoA) -> CoA + H+ + Hexanoate (n-C6:0)  (cytosol)
   MetaNetX MNXR99139

30. Fatty-acid-CoA ligase (octanoate transport via vectoral Co-A coupling)
   ATP [cytosol] + CoA [cytosol] + H+ [periplasm] + Octanoate (n-C8:0) [periplasm] -> AMP [cytosol] + H+ [cytosol] + Octanoyl-CoA (n-C8:0CoA) [cytosol] + Diphosphate [cytosol]
   Genes: k141_0_50 or k141_62_33 or k141_64_32 or k141_70_73
   Rhea 51824, 51825; MetaNetX MNXR99206

31. Fatty-acid-CoA thioesterase (octanoate)
   H2O + Octanoyl-CoA (n-C8:0CoA) -> CoA + H+ + Octanoate (n-C8:0)  (cytosol)
   Rhea 30143, 30144; MetaNetX MNXR99140

32. Glucosamine-1-phosphate N-acetyltransferase, EC 2.3.1.157, 2.3.1.4
   Acetyl-CoA + D-Glucosamine 1-phosphate -> N-Acetyl-D-glucosamine 1-phosphate + CoA + H+  (cytosol)
   Genes: k141_36_7
   MetaNetX MNXR99841

33. UDP-N-acetylglucosamine diphosphorylase, EC 2.7.7.23
   N-Acetyl-D-glucosamine 1-phosphate + H+ + UTP -> Diphosphate + UDP-N-acetyl-D-glucosamine  (cytosol)
   Genes: k141_36_7
   MetaNetX MNXR105033

34. UDP-N-acetylglucosamine 1-carboxyvinyltransferase, EC 2.5.1.7
   Phosphoenolpyruvate + UDP-N-acetyl-D-glucosamine -> Phosphate + UDP-N-acetyl-3-O-(1-carboxyvinyl)-D-glucosamine  (cytosol)
   Genes: k141_47_99
   Rhea 18681, 18682; KEGG R00660; MetaNetX MNXR105032

35. UDP-N-acetylenolpyruvoylglucosamine reductase, EC 1.3.1.98
   H+ + NADPH + UDP-N-acetyl-3-O-(1-carboxyvinyl)-D-glucosamine -> NADP+ + UDP-N-acetylmuramate  (cytosol)
   Genes: k141_43_150
   Rhea 12248, 12249; KEGG R03192; MetaNetX MNXR141027

36. UDP-N-acetylmuramoyl-L-alanine synthetase, EC 6.3.2.8
   L-Alanine + ATP + UDP-N-acetylmuramate -> ADP + H+ + Phosphate + UDP-N-acetylmuramoyl-L-alanine  (cytosol)
   Genes: k141_18_42
   Rhea 23372, 23373; KEGG R03193; MetaNetX MNXR141024

37. UDP-N-acetylmuramoyl-L-alanyl-D-glutamate synthetase, EC 6.3.2.9
   ATP + D-Glutamate + UDP-N-acetylmuramoyl-L-alanine -> ADP + H+ + Phosphate + UDP-N-acetylmuramoyl-L-alanyl-D-glutamate  (cytosol)
   Genes: k141_41_131
   Rhea 16429, 16430; KEGG R02783; MetaNetX MNXR105038

38. UDP-N-acetylmuramoyl-L-alanyl-D-glutamyl-meso-2,6-diaminopimelate synthetase, EC 6.3.2.13
   Meso-2,6-Diaminoheptanedioate + ATP + UDP-N-acetylmuramoyl-L-alanyl-D-glutamate -> ADP + H+ + Phosphate + UDP-N-acetylmuramoyl-L-alanyl-D-gamma-glutamyl-meso-2,6-diaminopimelate  (cytosol)
   Genes: k141_41_133
   MetaNetX MNXR105013

39. UTP-glucose-1-phosphate uridylyltransferase (irreversible), EC 2.7.7.64, 2.7.7.9
   D-Glucose 1-phosphate + H+ + UTP -> Diphosphate + UDPglucose  (cytosol)
   Genes: k141_59_1
   Rhea 19889, 19890; KEGG R00289; MetaNetX MNXR143121

40. Glutamine-fructose-6-phosphate transaminase, EC 2.6.1.16
   D-Fructose 6-phosphate + L-Glutamine -> D-Glucosamine 6-phosphate + L-Glutamate  (cytosol)
   Genes: k141_70_18
   MetaNetX MNXR100107

41. Phosphoglucosamine mutase, EC 5.4.2.10
   D-Glucosamine 1-phosphate <-> D-Glucosamine 6-phosphate  (cytosol)
   Genes: k141_70_187 or k141_70_22
   Rhea 23424, 23425; KEGG R02060; MetaNetX MNXR102526

42. Glutamate racemase, EC 5.1.1.3
   D-Glutamate <-> L-Glutamate  (cytosol)
   Genes: k141_14_95
   Rhea 12813, 12814; KEGG R00260; MetaNetX MNXR100288

43. Mannose-1-phosphate guanylyltransferase (GDP), EC 2.7.7.22
   GDP + H+ + D-Mannose 1-phosphate -> GDP-D-mannose + Phosphate  (cytosol)
   Genes: k141_28_24 or k141_59_1
   Rhea 12905, 12906; KEGG R00883; MetaNetX MNXR101376

44. Myo-inositol 1-phosphatase, EC 3.1.3.25
   H2O + 1D-myo-Inositol 1-phosphate -> Myo-Inositol + Phosphate  (cytosol)
   Genes: k141_15_34 or k141_70_19
   Rhea 27670, 27671; KEGG R01185; MetaNetX MNXR101570

45. Undecaprenyl-diphosphatase
   H2O + Undecaprenyl diphosphate -> H+ + Phosphate + Undecaprenyl phosphate  (cytosol)
   Genes: k141_18_161 or k141_18_56
   Rhea 17069, 17070; MetaNetX MNXR105042

46. Undecaprenyl-diphosphatase (periplasm)
   H2O + Undecaprenyl diphosphate -> H+ + Phosphate + Undecaprenyl phosphate  (extracellular space)
   Genes: k141_18_56
   Rhea 17069, 17070; MetaNetX MNXR105042

Genes: k141_50_10, k141_19_9, k141_64_32, k141_18_101, k141_70_163, k141_32_20, k141_0_50, k141_62_33, k141_70_73, k141_36_7, k141_59_1, k141_70_18, k141_14_95, k141_28_24, k141_15_34, k141_70_19, k141_41_132, k141_70_187, k141_70_22, k141_41_133, k141_47_99, k141_18_41, k141_41_131, k141_18_42, k141_43_150, k141_18_161, k141_18_56, k141_28_22